Gut microbiome atlas model msp_0016: Lipoic acid metabolism
Organism: Bacteroides plebeius (metagenomic species pangenome msp_0016)
4 reactions.
The model file names no subsystems; reactions are grouped by the subsystem or pathway that their identifiers have in BiGG, VMH, KEGG or MetaCyc, so a group may be only a fragment of its pathway.

1. octanoyl-[acp]:protein N6-octanoyltransferase, EC 2.3.1.181
   Octanoyl-ACP + Apoprotein -> H+ + ACP + Protein N6-(octanoyl)lysine  (cytosol)

2. protein N6-(octanoyl)lysine:sulfur sulfurtransferase, EC 2.8.1.8
   2 S-Adenosyl-L-methionine + 2 S + Protein N6-(octanoyl)lysine -> 2 L-Methionine + 2 5'-Deoxyadenosine + Protein N6-(lipoyl)lysine  (cytosol)

3. ATP:lipoate adenylyltransferase, EC 2.7.7.63
   ATP + H+ + Lipoate <-> PPi + Lipoyl-AMP  (cytosol)

4. rxn07585, EC 2.7.7.63
   Lipoyl-AMP + Apoprotein -> AMP + H+ + Protein N6-(lipoyl)lysine  (cytosol)